One subsystem of Path2Models BMID000000140208, a genome-scale metabolic model of Yersinia pseudotuberculosis serotype O:3 (strain YPIII): 45 reactions and 47 genes.
The model assigns no subsystems; reactions are grouped by the KEGG pathway of their KEGG reaction, so a group may be only a fragment of its pathway. Arrows are two-way because the pipeline did not curate directions.

1. D-fructose-1,6-bisphosphate D-glyceraldehyde-3-phosphate-lyase (glycerone-phosphate-forming), EC 4.1.2.13
   D-fructofuranose 1,6-bisphosphate(4-) ⇌ D-glyceraldehyde 3-phosphate + glycerone phosphate  (intracellular)
   Genes: YPK_0129 or YPK_0853
   KEGG R01068, R01070

2. D-glyceraldehyde-3-phosphate:NAD+ oxidoreductase (phosphorylating), EC 1.2.1.12, 1.2.1.13, 1.2.1.59
   H(+) + NADH(2-) + 3-phosphonato-D-glyceroyl phosphate(4-) ⇌ D-glyceraldehyde 3-phosphate + NAD(+) + phosphate  (intracellular)
   Genes: YPK_2096
   KEGG R01061

3. D-glyceraldehyde-3-phosphate aldose-ketose-isomerase, EC 5.3.1.1
   glycerone phosphate ⇌ D-glyceraldehyde 3-phosphate  (intracellular)
   Genes: YPK_4118
   KEGG R01015

4. D-glyceraldehyde-3-phosphate:NADP+ oxidoreductase (phosphorylating), EC 1.2.1.13, 1.2.1.59
   H(+) + 3-phosphonato-D-glyceroyl phosphate(4-) + NADPH ⇌ NADP(+) + D-glyceraldehyde 3-phosphate + phosphate  (intracellular)
   Genes: YPK_2096
   KEGG R01063

5. Acetaldehyde:NADP+ oxidoreductase, EC 1.2.1.3, 1.2.1.4, 1.2.1.5
   H2O + NADP(+) + acetaldehyde ⇌ 2 H(+) + acetate + NADPH  (intracellular)
   Genes: YPK_1974
   KEGG R00711

6. Acetaldehyde:NAD+ oxidoreductase, EC 1.17.1.4, 1.2.1.18, 1.2.1.19, 1.2.1.21, 1.2.1.22, 1.2.1.24, 1.2.1.28, 1.2.1.3, 1.2.1.31, 1.2.1.32, 1.2.1.36, 1.2.1.39, 1.2.1.41, 1.2.1.46, 1.2.1.47, 1.2.1.48, 1.2.1.5, 1.2.1.69, 1.2.1.8, 1.5.1.12
   H2O + acetaldehyde + NAD(+) ⇌ 2 H(+) + NADH(2-) + acetate  (intracellular)
   Genes: YPK_1974
   KEGG R00710

7. Acetate:CoA ligase (AMP-forming), EC 6.2.1.1
   diphosphate(3-) + AMP + acetyl-CoA(4-) ⇌ CoA + acetate + ATP  (intracellular)
   Genes: YPK_3921
   KEGG R00235

8. Acetate:CoA ligase (ADP-forming), EC 6.2.1.13
   CoA + acetate + ATP ⇌ acetyl-CoA(4-) + ADP + phosphate  (intracellular)
   Genes: YPK_3921
   KEGG R00229

9. acetyl-CoA:enzyme N6-(dihydrolipoyl)lysine S-acetyltransferase, EC 2.3.1.12
   dihydrolipoylprotein + acetyl-CoA(4-) ⇌ CoA + [Dihydrolipoyllysine-residue acetyltransferase] S-acetyldihydrolipoyllysine  (intracellular)
   Genes: YPK_3490 or YPK_3489 or YPK_3491 or YPK_4081
   KEGG R02569

10. R03270, EC 1.2.4.1
   H(+) + [Dihydrolipoyllysine-residue acetyltransferase] S-acetyldihydrolipoyllysine + Thiamine diphosphate ⇌ 2-Hydroxyethyl-ThPP + Enzyme N6-(lipoyl)lysine  (intracellular)
   Genes: YPK_3491 or YPK_3489 or YPK_3490 or YPK_4081
   KEGG R03270

11. pyruvate:thiamin diphosphate acetaldehydetransferase (decarboxylating), EC 1.2.4.1, 2.2.1.6, 4.1.1.1
   H(+) + H(+) + pyruvate + Thiamine diphosphate ⇌ CO(2) + 2-Hydroxyethyl-ThPP  (intracellular)
   Genes: YPK_3491 or YPK_1949 or YPK_1950 or YPK_3530 or YPK_3531 or YPK_4060 or YPK_4061 or YPK_3489 or YPK_3490 or YPK_4081
   KEGG R00014

12. ATP:oxaloacetate carboxy-lyase (transphosphorylating;phosphoenolpyruvate-forming), EC 4.1.1.49
   CO(2) + ADP + phosphoenolpyruvate ⇌ ATP + oxaloacetate  (intracellular)
   Genes: YPK_0174 or YPK_4091
   KEGG R00341

13. GTP:oxaloacetate carboxy-lyase (adding GTP;phosphoenolpyruvate-forming), EC 4.1.1.32
   H(+) + oxaloacetate + GTP ⇌ CO(2) + GDP(2-) + phosphoenolpyruvate  (intracellular)
   Genes: YPK_0174 or YPK_4091
   KEGG R00431

14. pyruvate:ferredoxin 2-oxidoreductase (CoA-acetylating), EC 1.2.7.-, 1.2.7.1
   H(+) + CO(2) + reduced ferredoxin + acetyl-CoA(4-) ⇌ CoA + oxidized ferredoxin + pyruvate  (intracellular)
   Genes: YPK_2677 or YPK_3489 or YPK_3490 or YPK_3491 or YPK_4081 or YPK_1913
   KEGG R01196

15. ATP:pyruvate 2-O-phosphotransferase, EC 2.7.1.40
   pyruvate + ATP ⇌ H(+) + ADP + phosphoenolpyruvate  (intracellular)
   Genes: YPK_1855 or YPK_2136 or YPK_1289 or YPK_1843
   KEGG R00200

16. 2-phospho-D-glycerate hydro-lyase (phosphoenolpyruvate-forming), EC 4.2.1.11
   H2O + phosphoenolpyruvate ⇌ 2-phospho-D-glycerate  (intracellular)
   Genes: YPK_3446
   KEGG R00658

17. 2-Phospho-D-glycerate 2,3-phosphomutase, EC 5.4.2.1, 5.4.2.4
   3-phospho-D-glycerate ⇌ 2-phospho-D-glycerate  (intracellular)
   Genes: YPK_2948 or YPK_3610 or YPK_4141
   KEGG R01518

18. ITP:oxaloacetate carboxy-lyase (adding ITP; phosphoenolpyruvate-forming), EC 4.1.1.32, 4.1.1.49
   H(+) + CO(2) + phosphoenolpyruvate + IDP ⇌ ITP(3-) + oxaloacetate  (intracellular)
   Genes: YPK_0174 or YPK_4091
   KEGG R00726

19. (S)-Lactate:NAD+ oxidoreductase, EC 1.1.1.27
   H(+) + NADH(2-) + pyruvate ⇌ (S)-lactate + NAD(+)  (intracellular)
   Genes: YPK_2506
   KEGG R00703

20. ethanol:NAD+ oxidoreductase, EC 1.1.1.1, 1.1.1.6, 1.1.1.71, 1.1.1.78
   H(+) + NADH(2-) + acetaldehyde ⇌ ethanol + NAD(+)  (intracellular)
   Genes: YPK_2072 or YPK_2571
   KEGG R00754

21. Ethanol:NADP+ oxidoreductase, EC 1.1.1.1, 1.1.1.184, 1.1.1.191, 1.1.1.2, 1.1.1.21, 1.1.1.215, 1.1.1.263, 1.1.1.265, 1.1.1.283, 1.1.1.71, 1.1.1.72, 1.1.1.79, 1.1.1.91
   H(+) + NADPH + acetaldehyde ⇌ ethanol + NADP(+)  (intracellular)
   Genes: YPK_2072 or YPK_2571
   KEGG R00746

22. ethanol:cytochrome c oxidoreductase, EC 1.1.2.8
   2 H(+) + 2 ferrocytochrome c + acetaldehyde ⇌ 2 ferricytochrome c + ethanol  (intracellular)
   Genes: YPK_2072 or YPK_2571
   KEGG R05198

23. ethanol:cytochrome c oxidoreductase, EC 1.1.2.7
   2 H(+) + 2 a reduced cytochrome cL + acetaldehyde ⇌ ethanol + 2 Cytochrome cL  (intracellular)
   Genes: YPK_2072 or YPK_2571
   KEGG R09127

24. enzyme N6-(dihydrolipoyl)lysine:NAD+ oxidoreductase, EC 1.8.1.4
   H(+) + NADH(2-) + Enzyme N6-(lipoyl)lysine ⇌ dihydrolipoylprotein + NAD(+)  (intracellular)
   Genes: YPK_3489 or YPK_4081 or YPK_2967 or YPK_2968 or YPK_3490 or YPK_3491
   KEGG R07618

25. ATP:D-fructose-6-phosphate 1-phosphotransferase, EC 2.7.1.11
   H(+) + D-fructofuranose 1,6-bisphosphate(4-) + ADP ⇌ ATP + beta-D-fructofuranose 6-phosphate(2-)  (intracellular)
   Genes: YPK_4126 or YPK_3766 or YPK_4114
   KEGG R00756, R04779

26. D-Fructose-1,6-bisphosphate 1-phosphohydrolase, EC 3.1.3.11
   H2O + D-fructofuranose 1,6-bisphosphate(4-) ⇌ beta-D-fructofuranose 6-phosphate(2-) + phosphate  (intracellular)
   Genes: YPK_3766 or YPK_4114 or YPK_4126
   KEGG R00762, R04780

27. alpha-D-Glucose 6-phosphate ketol-isomerase, EC 5.3.1.9
   beta-D-fructofuranose 6-phosphate(2-) ⇌ alpha-D-glucose 6-phosphate(2-)  (intracellular)
   Genes: YPK_0373
   KEGG R02740

28. Protein-N(pai)-phosphohistidine:sugar N(pai)-phosphotransferase, EC 2.7.1.69
   2 H(+) + alpha-D-glucose 6-phosphate(2-) + Protein histidine ⇌ D-glucopyranose + Protein N(pi)-phospho-L-histidine  (intracellular)
   Genes: YPK_0974 or YPK_1426 or YPK_1694
   KEGG R02738

29. Protein-N(pai)-phosphohistidine:sugar N(pai)-phosphotransferase, EC 2.7.1.69
   2 H(+) + arbutin 6-phosphate + Protein histidine ⇌ hydroquinone O-beta-D-glucopyranoside + Protein N(pi)-phospho-L-histidine  (intracellular)
   Genes: YPK_1426
   KEGG R05132

30. Protein-N(pai)-phosphohistidine:sugar N(pai)-phosphotransferase, EC 2.7.1.69
   2 H(+) + salicin-6-phosphate + Protein histidine ⇌ salicin + Protein N(pi)-phospho-L-histidine  (intracellular)
   Genes: YPK_1426
   KEGG R04394

31. alpha-D-Glucose 1-phosphate 1,6-phosphomutase, EC 5.4.2.10, 5.4.2.2, 5.4.2.5, 5.4.2.6, 5.4.2.8
   alpha-D-glucose 6-phosphate(2-) ⇌ alpha-D-glucose 1-phosphate(2-)  (intracellular)
   Genes: YPK_1152
   KEGG R00959

32. alpha-D-Glucose 6-phosphate ketol-isomerase, EC 5.1.3.15, 5.3.1.9
   alpha-D-glucose 6-phosphate(2-) ⇌ beta-D-glucose 6-phosphate(2-)  (intracellular)
   Genes: YPK_0373 or YPK_2097
   KEGG R02739

33. D-glucose-6-phosphate aldose-ketose-isomerase, EC 5.3.1.9
   beta-D-fructofuranose 6-phosphate(2-) ⇌ beta-D-glucose 6-phosphate(2-)  (intracellular)
   Genes: YPK_0373
   KEGG R00771, R03321

34. ATP:beta-D-glucose 6-phosphotransferase, EC 2.7.1.1, 2.7.1.2
   H(+) + beta-D-glucose 6-phosphate(2-) + ADP ⇌ beta-D-glucose + ATP  (intracellular)
   Genes: YPK_1444
   KEGG R01600

35. D-glucose 1-epimerase, EC 5.1.3.3
   beta-D-glucose ⇌ alpha-D-glucose  (intracellular)
   Genes: YPK_2946
   KEGG R01602

36. ATP:alpha-D-glucose 6-phosphotransferase, EC 2.7.1.1, 2.7.1.2
   H(+) + alpha-D-glucose 6-phosphate(2-) + ADP ⇌ ATP + alpha-D-glucose  (intracellular)
   Genes: YPK_1444
   KEGG R01786

37. alpha-D-Glucose 6-phosphate phosphohydrolase, EC 3.1.3.9
   H2O + alpha-D-glucose 6-phosphate(2-) ⇌ phosphate + alpha-D-glucose  (intracellular)
   Genes: YPK_1444
   KEGG R01788

38. Polyphosphate:D-glucose 6-phosphotransferase, EC 2.7.1.63
   an oligophosphate + alpha-D-glucose ⇌ an oligophosphate + alpha-D-glucose 6-phosphate(2-)  (intracellular)
   Genes: YPK_1444
   KEGG R02189

39. Polyphosphate:D-glucose 6-phosphotransferase, EC 2.7.1.63
   beta-D-glucose + an oligophosphate ⇌ an oligophosphate + beta-D-glucose 6-phosphate(2-)  (intracellular)
   Genes: YPK_1444
   KEGG R02187

40. Arbutin 6-phosphate glucohydrolase, EC 3.2.1.86
   H2O + arbutin 6-phosphate ⇌ hydroquinone + beta-D-glucose 6-phosphate(2-)  (intracellular)
   Genes: YPK_0241 or YPK_2805
   KEGG R05133

41. Salicin 6-phosphate glucohydrolase, EC 3.2.1.86
   H2O + salicin-6-phosphate ⇌ salicyl alcohol + beta-D-glucose 6-phosphate(2-)  (intracellular)
   Genes: YPK_0241 or YPK_2805
   KEGG R05134

42. ADP:D-glucose 6-phosphotransferase, EC 2.7.1.147
   H(+) + AMP + beta-D-glucose 6-phosphate(2-) ⇌ beta-D-glucose + ADP  (intracellular)
   Genes: YPK_1444
   KEGG R09086

43. ADP:D-glucose 6-phosphotransferase, EC 2.7.1.147
   H(+) + AMP + alpha-D-glucose 6-phosphate(2-) ⇌ ADP + alpha-D-glucose  (intracellular)
   Genes: YPK_1444
   KEGG R09085

44. ADP:D-fructose-6-phosphate 1-phosphotransferase, EC 2.7.1.146
   H(+) + AMP + D-fructofuranose 1,6-bisphosphate(4-) ⇌ ADP + beta-D-fructofuranose 6-phosphate(2-)  (intracellular)
   Genes: YPK_3766 or YPK_4114 or YPK_4126
   KEGG R05805, R09084

45. ATP:3-phospho-D-glycerate 1-phosphotransferase, EC 2.7.2.3
   3-phosphonato-D-glyceroyl phosphate(4-) + ADP ⇌ 3-phospho-D-glycerate + ATP  (intracellular)
   Genes: YPK_0852
   KEGG R01512

Subsystem: Glycolysis / Gluconeogenesis